Glycerolipid metabolism in Thermoanaerobacter sp. X514
Subsystem of Thermoanaerobacter sp. X514 (ModelSEED/ProjectNotebooks), a genome-scale metabolic model of Thermoanaerobacter sp. X514. It holds 3 reactions and 6 genes.
The model file names no subsystems; reactions are grouped by the subsystem or pathway that their identifiers have in BiGG, VMH, KEGG or MetaCyc, so a group may be only a fragment of its pathway.

reaction | equation | compartment | EC | gene rule | PMID
Glycerol:NAD+ oxidoreductase | Glycerol + NAD <-> NADH + D-Glyceraldehyde + H+ | cytosol | 1.1.1.-, 1.1.1.1, 1.1.1.21 | peg_611 or peg_1889 | -
Glycerol hydro-lyase | Glycerol -> H2O + 3-Hydroxypropanal | cytosol | 4.2.1.30 | peg_1907 and peg_1906 and peg_1905 | -
ATP:glycerol 3-phosphotransferase | Glycerol + ATP <-> ADP + Glycerol-3-phosphate | cytosol | 2.7.1.30 | peg_995 | -